Path2Models BMID000000141894: Cyanoamino acid metabolism
Organism: Clostridium difficile (strain R20291)
9 reactions and 15 genes.
The model assigns no subsystems; reactions are grouped by the KEGG pathway of their KEGG reaction, so a group may be only a fragment of its pathway. Arrows are two-way because the pipeline did not curate directions.

1. 5,10-Methylenetetrahydrofolate:glycine hydroxymethyltransferase, EC 2.1.2.1
   (6R)-5,10-methylenetetrahydrofolate + H2O + glycine <-> L-serine + (6S)-5,6,7,8-tetrahydrofolate  (intracellular)
   Genes: CDR20291_2615 or CDR20291_2725 or MetaCyc_GJP4_2695_MONOMER or MetaCyc_GJP4_2805_MONOMER

2. alpha-Aminopropiononitrile aminohydrolase, EC 3.5.5.1
   H(+) + 2 H2O + alpha-aminopropionitrile <-> NH4(+) + alanine  (intracellular)
   Genes: CDR20291_2733

3. L-aspartate:ammonia ligase (AMP-forming), EC 6.3.1.1, 6.3.5.4
   H(+) + diphosphate(3-) + AMP + L-asparagine zwitterion <-> NH4(+) + ATP + L-aspartate(1-)  (intracellular)
   Genes: CDR20291_2583 or CDR20291_0362 or CDR20291_1530 or CDR20291_2408 or MetaCyc_GJP4_436_MONOMER or MetaCyc_GJP4_1610_MONOMER or MetaCyc_GJP4_2660_MONOMER

4. L-Asparagine amidohydrolase, EC 3.5.1.1, 3.5.1.38, 3.5.5.4
   NH4(+) + L-aspartate(1-) <-> L-asparagine zwitterion + H2O  (intracellular)
   Genes: CDR20291_2408 or CDR20291_0362 or CDR20291_1530 or CDR20291_2583 or MetaCyc_GJP4_2485_MONOMER

5. gamma-Amino-gamma-cyanobutanoate aminohydrolase, EC 3.5.5.1
   2 H2O + gamma-Amino-gamma-cyanobutanoate <-> NH4(+) + glutamate(1-)  (intracellular)
   Genes: CDR20291_2733

6. (5-Glutamyl)-peptide:amino-acid 5-glutamyltransferase, EC 2.3.2.2
   H2O + gamma-Glutamyl-beta-cyanoalanine <-> H(+) + 3-cyano-L-alaninate + L-glutamate  (intracellular)
   Genes: CDR20291_1383

7. gamma-Glutamyl-beta-aminopropiononitrile amidohydrolase, EC 2.3.2.2
   H2O + gamma-glutamyl-beta-aminopropiononitrile <-> β-aminopropionitrile + L-glutamate  (intracellular)
   Genes: CDR20291_1383

8. RXN-5341.c, EC 3.2.1.21
   H2O + linamarin <-> beta-D-glucose + 2-hydroxy-2-methylpropanenitrile  (intracellular)
   Genes: MetaCyc_GJP4_73_MONOMER

9. RXN-9674.c, EC 3.2.1.21
   beta-D-glucose + (2R)-2-hydroxy-2-methylbutanenitrile <-> lotaustralin + H2O  (intracellular)
   Genes: MetaCyc_GJP4_73_MONOMER